A KEGG organism pathway
Organism: Streptomyces sp. Go40/10 (Prokaryotes > Bacteria > Actinomycetota > Streptomyces)
The steps and any description are KEGG's general ones. This genome's genes are matched to them by orthology.

## Reaction sequence 1
1. L-Glutamate => 4-Aminobutanoate. L-Glutamate <=> 4-Aminobutanoate + CO2 (R00261, EC 4.1.1.15). Catalysed by glutamate decarboxylase: KBP30_18905.
2. 4-Aminobutanoate <=> Succinate semialdehyde. 4-Aminobutanoate + 2-Oxoglutarate <=> Succinate semialdehyde + L-Glutamate (R01648, EC 2.6.1.19). Catalysed by 4-aminobutyrate aminotransferase: KBP30_08785; 4-aminobutyrate aminotransferase / (S)-3-amino-2-methylpropionate transaminase / 5-aminovalerate transaminase: gabT (KBP30_12575).
3. Succinate semialdehyde => Succinate. Succinate semialdehyde + NAD+ + H2O <=> Succinate + NADH + H+ (R00713, EC 1.2.1.16). Catalysed by succinate-semialdehyde dehydrogenase / glutarate-semialdehyde dehydrogenase: KBP30_01255, KBP30_17115, KBP30_34380. Alternatively: Succinate semialdehyde + NADP+ + H2O <=> Succinate + NADPH + H+ (R00714, EC 1.2.1.16, 1.2.1.79). Catalysed by succinate-semialdehyde dehydrogenase / glutarate-semialdehyde dehydrogenase: KBP30_01255, KBP30_17115, KBP30_34380.

## Further reactions
  L-Glutamate <=> Ammonia + 2-Oxoglutarate. L-Glutamate + NAD+ + H2O <=> 2-Oxoglutarate + Ammonia + NADH + H+ (R00243, EC 1.4.1.2, 1.4.1.3). Catalysed by glutamate dehydrogenase (NAD(P)+): KBP30_09670; glutamate dehydrogenase: KBP30_24640.
  L-Glutamate <=> Ammonia + 2-Oxoglutarate. L-Glutamate + NADP+ + H2O <=> 2-Oxoglutarate + Ammonia + NADPH + H+ (R00248, EC 1.4.1.13, 1.4.1.3). Catalysed by glutamate dehydrogenase (NAD(P)+): KBP30_09670; glutamate synthase (NADPH) large chain: gltB (KBP30_29615); glutamate synthase (NADPH) small chain: KBP30_29620, KBP30_29940.
  L-Glutamine + 2-Oxoglutarate => L-Glutamate. 2 L-Glutamate + NADP+ <=> L-Glutamine + 2-Oxoglutarate + NADPH + H+ (R00114, EC 1.4.1.13). Catalysed by glutamate synthase (NADPH) large chain: gltB; glutamate synthase (NADPH) small chain: KBP30_29620, KBP30_29940.
  L-Glutamate => L-Glutamine. ATP + L-Glutamate + Ammonia <=> ADP + Orthophosphate + L-Glutamine (R00253, EC 6.3.1.2). Catalysed by glutamine synthetase: KBP30_07340, glnA (KBP30_28505), KBP30_28640, glnA (KBP30_28690), KBP30_32125.
  L-Glutamine => Ammonia + L-Glutamate. L-Glutamine + H2O <=> L-Glutamate + Ammonia (R00256, EC 3.5.1.2, 6.3.5.5). Catalysed by glutaminase: KBP30_36490; carbamoyl-phosphate synthase large subunit: carB (KBP30_09600), carB (KBP30_32915); carbamoyl-phosphate synthase small subunit: carA (KBP30_09595), carA (KBP30_32910); phosphoribosylformylglycinamidine synthase subunit PurQ / glutaminase: purQ (KBP30_20005).
  L-Glutamine => Carbamoyl phosphate. 2 ATP + L-Glutamine + HCO3- + H2O <=> 2 ADP + Orthophosphate + L-Glutamate + Carbamoyl phosphate (R00575, EC 6.3.5.5). Catalysed by carbamoyl-phosphate synthase large subunit: carB; carbamoyl-phosphate synthase small subunit: carA.
  L-Glutamine => D-Glucosamine 6-phosphate. L-Glutamine + D-Fructose 6-phosphate <=> L-Glutamate + D-Glucosamine 6-phosphate (R00768, EC 2.6.1.16). Catalysed by glutamine---fructose-6-phosphate transaminase (isomerizing): glmS (KBP30_17305), glmS (KBP30_25535).
  L-Glutamine => 5-Phosphoribosylamine. 5-Phosphoribosylamine + Diphosphate + L-Glutamate <=> L-Glutamine + 5-Phospho-alpha-D-ribose 1-diphosphate + H2O (R01072, EC 2.4.2.14). Catalysed by amidophosphoribosyltransferase: purF (KBP30_19985).
  (S)-1-Pyrroline-5-carboxylate <=> L-Glutamate. (S)-1-Pyrroline-5-carboxylate + NAD+ + 2 H2O <=> L-Glutamate + NADH + H+ (R00707, EC 1.2.1.88). Catalysed by 1-pyrroline-5-carboxylate dehydrogenase: pruA (KBP30_13335).
  (S)-1-Pyrroline-5-carboxylate <=> L-Glutamate. (S)-1-Pyrroline-5-carboxylate + NADP+ + 2 H2O <=> L-Glutamate + NADPH + H+ (R00708, EC 1.2.1.88). Catalysed by 1-pyrroline-5-carboxylate dehydrogenase: pruA.
  L-Alanine <=> Pyruvate. L-Alanine + 2-Oxoglutarate <=> Pyruvate + L-Glutamate (R00258, EC 2.6.1.2). Catalysed by alanine-synthesizing transaminase: KBP30_10095, KBP30_16185.
  Pyruvate => L-Alanine. L-Alanine + NAD+ + H2O <=> Pyruvate + Ammonia + NADH + H+ (R00396, EC 1.4.1.1). Catalysed by alanine dehydrogenase: ald (KBP30_31240).
  L-Aspartate <=> Oxaloacetate. L-Aspartate + 2-Oxoglutarate <=> Oxaloacetate + L-Glutamate (R00355, EC 2.6.1.1). Catalysed by aspartate aminotransferase: KBP30_09645, KBP30_17615.
  L-Aspartate => Oxaloacetate. L-Aspartate + H2O + Oxygen <=> Oxaloacetate + Ammonia + Hydrogen peroxide (R00357, EC 1.4.3.16). Catalysed by L-aspartate oxidase: KBP30_18750.
  L-Aspartate => Fumarate. L-Aspartate <=> Fumarate + Ammonia (R00490, EC 4.3.1.1). Catalysed by aspartate ammonia-lyase: aspA (KBP30_36485).
  L-Aspartate <=> L-Asparagine. ATP + L-Aspartate + L-Glutamine + H2O <=> AMP + Diphosphate + L-Asparagine + L-Glutamate (R00578, EC 6.3.5.4). Catalysed by asparagine synthase (glutamine-hydrolysing): asnB (KBP30_01660), asnB (KBP30_09300), asnB (KBP30_10005), asnB (KBP30_11455), KBP30_22720, asnB (KBP30_35575), KBP30_35770, asnB (KBP30_35950), asnB (KBP30_37030).
  L-Aspartate => N6-(1,2-Dicarboxyethyl)-AMP. GTP + IMP + L-Aspartate <=> GDP + Orthophosphate + N6-(1,2-Dicarboxyethyl)-AMP (R01135, EC 6.3.4.4). Catalysed by adenylosuccinate synthase: KBP30_22230.
  N6-(1,2-Dicarboxyethyl)-AMP => Fumarate. N6-(1,2-Dicarboxyethyl)-AMP <=> Fumarate + AMP (R01083, EC 4.3.2.2). Catalysed by adenylosuccinate lyase: purB (KBP30_34135).
  L-Aspartate => N-Carbamoyl-L-aspartate. Carbamoyl phosphate + L-Aspartate <=> Orthophosphate + N-Carbamoyl-L-aspartate (R01397, EC 2.1.3.2). Catalysed by aspartate carbamoyltransferase catalytic subunit: KBP30_32895.
  L-Aspartate => N-(L-Arginino)succinate. ATP + L-Citrulline + L-Aspartate <=> AMP + Diphosphate + N-(L-Arginino)succinate (R01954, EC 6.3.4.5). Catalysed by argininosuccinate synthase: KBP30_32400.
  N-(L-Arginino)succinate => Fumarate. N-(L-Arginino)succinate <=> Fumarate + L-Arginine (R01086, EC 4.3.2.1). Catalysed by argininosuccinate lyase: argH (KBP30_28220), argH (KBP30_32405).

## Compounds on the reference map, across all species
Ammonia; Pyruvate; L-Glutamate; 2-Oxoglutarate; Oxaloacetate; L-Alanine; Succinate; L-Aspartate; L-Glutamine; Fumarate; L-Asparagine; Citrate; Carbamoyl phosphate; Succinate semialdehyde; 4-Aminobutanoate; D-Glucosamine 6-phosphate; D-Aspartate; N-Carbamoyl-L-aspartate; 2-Oxoglutaramate; N-Acetyl-L-aspartate; 2-Oxosuccinamate; 5-Phosphoribosylamine; N-(L-Arginino)succinate; N6-(1,2-Dicarboxyethyl)-AMP; (S)-1-Pyrroline-5-carboxylate; N-Acetylaspartylglutamate; beta-Citryl-L-glutamate; N-Acetylaspartylglutamylglutamate

The pathway described above: Alanine, aspartate and glutamate metabolism - Streptomyces sp. Go40/10
KEGG pathway stgo00250
Class: Metabolism > Amino acid metabolism

## Modules complete in this genome
  GABA (gamma-Aminobutyrate) shunt (M00027)

## Related pathways
  Glycolysis / Gluconeogenesis; Citrate cycle (TCA cycle); Arginine biosynthesis; Purine metabolism; Pyrimidine metabolism; Glycine, serine and threonine metabolism; Monobactam biosynthesis; Lysine biosynthesis; Arginine and proline metabolism; Histidine metabolism; beta-Alanine metabolism; Cyanoamino acid metabolism; D-Amino acid metabolism; Glutathione metabolism; Amino sugar and nucleotide sugar metabolism; Pyruvate metabolism; Glyoxylate and dicarboxylate metabolism; Butanoate metabolism; C5-Branched dibasic acid metabolism; Nicotinate and nicotinamide metabolism; Pantothenate and CoA biosynthesis; Porphyrin metabolism; Nitrogen metabolism
